Alternate Carbon, Levulinate Metabolism in an organism or community that the file does not name
Subsystem of SRR9206305.asm1 (Gibbons-Lab/2021_microbiome_course_data), a genome-scale metabolic model of an organism or community that the file does not name. It holds 7 reactions and 2 genes.
The model file names no subsystems; reactions are grouped by the subsystem or pathway that their identifiers have in BiGG, VMH, KEGG or MetaCyc, so a group may be only a fragment of its pathway.

reaction | equation | compartment | EC | gene rule | PMID
LEVUACOAL: Levulinate CoA ligase | 4 Oxopentanoate + ATP + CoA -> 4 Oxopentanoyl CoA + AMP + Diphosphate | cytosol | - | k141_211_2 | -
4OXPTCOADHx: 4 Oxopentanoyl CoA 4 dehydrogenase (NAD) | 4 Oxopentanoyl CoA + H+ + NADH -> 4 Hydroxypentanoyl CoA + NAD+ | cytosol | - | k141_173_57 | -
4HPTNCOAK: 4 Hydroxypentanoyl CoA kinase | 4 Hydroxypentanoyl CoA + ATP -> 4 Phosphooxypentanoyl CoA + ADP + H+ | cytosol | - | - | -
4POPCOAM: 4 (Phosphooxy pentanoyl CoA mutase | 4 Phosphooxypentanoyl CoA -> 3 Pentenoyl CoA + Phosphate | cytosol | - | - | -
4POPCOAM2: 4 (Phosphooxy pentanoyl CoA mutase | 3 Pentenoyl CoA <-> 2 Pentenoyl CoA | cytosol | - | - | -
4POPCOAM3: 4 (Phosphooxy pentanoyl CoA mutase | 2 Pentenoyl CoA + H2O -> 3-Hydroxypentoyl-CoA | cytosol | - | - | -
4OXPTCOADHy: 4 Oxopentanoyl CoA 4 dehydrogenase (NADP) | 4 Oxopentanoyl CoA + H+ + NADPH -> 4 Hydroxypentanoyl CoA + NADP+ | cytosol | - | k141_173_57 | -